P2_A1 (Mvgnu/glyclact): Transport, Inner Membrane (part 1 of 3)
Organism: an organism or community that the file does not name
390 reactions and 337 genes.
The model file names no subsystems; reactions are grouped by the subsystem or pathway that their identifiers have in BiGG, VMH, KEGG or MetaCyc, so a group may be only a fragment of its pathway.

1. 1,2 diacylglycerol transport via flipping (periplasm to cytoplasm, n-C14:0)
   1,2-Diacyl-sn-glycerol (ditetradecanoyl, n-C14:0) [periplasm] -> 1,2-Diacyl-sn-glycerol (ditetradecanoyl, n-C14:0) [cytosol]

2. 1,2 diacylglycerol transport via flipping (periplasm to cytoplasm, n-C16:0)
   1,2-Diacyl-sn-glycerol (dihexadecanoyl, n-C16:0) [periplasm] -> 1,2-Diacyl-sn-glycerol (dihexadecanoyl, n-C16:0) [cytosol]

3. 1,2 diacylglycerol transport via flipping (periplasm to cytoplasm, n-C18:0)
   1,2-Diacyl-sn-glycerol (dioctadecanoyl, n-C18:0) [periplasm] -> 1,2-Diacyl-sn-glycerol (dioctadecanoyl, n-C18:0) [cytosol]

4. 1,2 diacylglycerol transport via flipping (periplasm to cytoplasm, n-C18:1)
   1,2-Diacyl-sn-glycerol (dioctadec-11-enoyl, n-C18:1) [periplasm] -> 1,2-Diacyl-sn-glycerol (dioctadec-11-enoyl, n-C18:1) [cytosol]

5. 1,4-alpha-D-glucan transport via ABC system (periplasm)
   1,4-alpha-D-glucan [periplasm] + ATP [cytosol] + H2O [cytosol] -> 1,4-alpha-D-glucan [cytosol] + ADP [cytosol] + H+ [cytosol] + Phosphate [cytosol]
   Genes: (JBDKMCIM_03019 and JBDKMCIM_03184 and JBDKMCIM_03186) or (JBDKMCIM_03184 and JBDKMCIM_03185 and JBDKMCIM_03186 and JBDKMCIM_03187)

6. 2,3-diaminopropionate transport in via proton symport
   2,3-diaminopropionate [periplasm] + H+ [periplasm] -> 2,3-diaminopropionate [cytosol] + H+ [cytosol]

7. 2 5 diketo D gluconate transport via proton symport  reversible  periplasm
   2,5-diketo-D-gluconate [periplasm] + H+ [periplasm] -> 2,5-diketo-D-gluconate [cytosol] + H+ [cytosol]

8. 2-Acyl-sn-glycero-3-phosphatidate (n-C12:0) transporter via facilitated diffusion (periplasm)
   2-dodecanoyl-sn-glycerol 3-phosphate [periplasm] -> 2-dodecanoyl-sn-glycerol 3-phosphate [cytosol]
   Genes: JBDKMCIM_01067

9. 2-Acyl-sn-glycero-3-phosphatidate (n-C14:1) transporter via facilitated diffusion (periplasm)
   2-tetradec-7-enoyl-sn-glycerol 3-phosphate [periplasm] -> 2-tetradec-7-enoyl-sn-glycerol 3-phosphate [cytosol]
   Genes: JBDKMCIM_01067

10. 2-Acyl-sn-glycero-3-phosphatidate (n-C16:1) transporter via facilitated diffusion (periplasm)
   2-hexadec-9-enoyl-sn-glycerol 3-phosphate [periplasm] -> 2-hexadec-9-enoyl-sn-glycerol 3-phosphate [cytosol]
   Genes: JBDKMCIM_01067

11. 2-Acyl-sn-glycero-3-phosphoethanolamine (n-C12:0) transporter via facilitated diffusion (periplasm)
   2-Acyl-sn-glycero-3-phosphoethanolamine (n-C12:0) [periplasm] -> 2-Acyl-sn-glycero-3-phosphoethanolamine (n-C12:0) [cytosol]
   Genes: JBDKMCIM_01067

12. 2-Acyl-sn-glycero-3-phosphoethanolamine (n-C14:0) transporter via facilitated diffusion (periplasm)
   2-Acyl-sn-glycero-3-phosphoethanolamine (n-C14:0) [periplasm] -> 2-Acyl-sn-glycero-3-phosphoethanolamine (n-C14:0) [cytosol]
   Genes: JBDKMCIM_01067

13. 2-Acyl-sn-glycero-3-phosphoethanolamine (n-C14:1) transporter via facilitated diffusion (periplasm)
   2-Acyl-sn-glycero-3-phosphoethanolamine (n-C14:1) [periplasm] -> 2-Acyl-sn-glycero-3-phosphoethanolamine (n-C14:1) [cytosol]
   Genes: JBDKMCIM_01067

14. 2-Acyl-sn-glycero-3-phosphoethanolamine (n-C16:0) transporter via facilitated diffusion (periplasm)
   2-Acyl-sn-glycero-3-phosphoethanolamine (n-C16:0) [periplasm] -> 2-Acyl-sn-glycero-3-phosphoethanolamine (n-C16:0) [cytosol]
   Genes: JBDKMCIM_01067

15. 2-Acyl-sn-glycero-3-phosphoethanolamine (n-C16:1) transporter via facilitated diffusion (periplasm)
   2-Acyl-sn-glycero-3-phosphoethanolamine (n-C16:1) [periplasm] -> 2-Acyl-sn-glycero-3-phosphoethanolamine (n-C16:1) [cytosol]
   Genes: JBDKMCIM_01067

16. 2-Acyl-sn-glycero-3-phosphoethanolamine (n-C18:0) transporter via facilitated diffusion (periplasm)
   2-Acyl-sn-glycero-3-phosphoethanolamine (n-C18:0) [periplasm] -> 2-Acyl-sn-glycero-3-phosphoethanolamine (n-C18:0) [cytosol]
   Genes: JBDKMCIM_01067

17. 2-Acyl-sn-glycero-3-phosphoethanolamine (n-C18:1) transporter via facilitated diffusion (periplasm)
   2-Acyl-sn-glycero-3-phosphoethanolamine (n-C18:1) [periplasm] -> 2-Acyl-sn-glycero-3-phosphoethanolamine (n-C18:1) [cytosol]
   Genes: JBDKMCIM_01067

18. 2-Acyl-sn-glycero-3-phosphoglycerol (n-C12:0) transporter via facilitated diffusion (periplasm)
   2-Acyl-sn-glycero-3-phosphoglycerol (n-C12:0) [periplasm] -> 2-Acyl-sn-glycero-3-phosphoglycerol (n-C12:0) [cytosol]
   Genes: JBDKMCIM_01067

19. 2-Acyl-sn-glycero-3-phosphoglycerol (n-C14:0) transporter via facilitated diffusion (periplasm)
   2-Acyl-sn-glycero-3-phosphoglycerol (n-C14:0) [periplasm] -> 2-Acyl-sn-glycero-3-phosphoglycerol (n-C14:0) [cytosol]
   Genes: JBDKMCIM_01067

20. 2-Acyl-sn-glycero-3-phosphoglycerol (n-C14:1) transporter via facilitated diffusion (periplasm)
   2-Acyl-sn-glycero-3-phosphoglycerol (n-C14:1) [periplasm] -> 2-Acyl-sn-glycero-3-phosphoglycerol (n-C14:1) [cytosol]
   Genes: JBDKMCIM_01067

21. 2-Acyl-sn-glycero-3-phosphoglycerol (n-C16:0) transporter via facilitated diffusion (periplasm)
   2-Acyl-sn-glycero-3-phosphoglycerol (n-C16:0) [periplasm] -> 2-Acyl-sn-glycero-3-phosphoglycerol (n-C16:0) [cytosol]
   Genes: JBDKMCIM_01067

22. 2-Acyl-sn-glycero-3-phosphoglycerol (n-C16:1) transporter via facilitated diffusion (periplasm)
   2-Acyl-sn-glycero-3-phosphoglycerol (n-C16:1) [periplasm] -> 2-Acyl-sn-glycero-3-phosphoglycerol (n-C16:1) [cytosol]
   Genes: JBDKMCIM_01067

23. 2-Acyl-sn-glycero-3-phosphoglycerol (n-C18:0) transporter via facilitated diffusion (periplasm)
   2-Acyl-sn-glycero-3-phosphoglycerol (n-C18:0) [periplasm] -> 2-Acyl-sn-glycero-3-phosphoglycerol (n-C18:0) [cytosol]
   Genes: JBDKMCIM_01067

24. 2-Acyl-sn-glycero-3-phosphoglycerol (n-C18:1) transporter via facilitated diffusion (periplasm)
   2-Acyl-sn-glycero-3-phosphoglycerol (n-C18:1) [periplasm] -> 2-Acyl-sn-glycero-3-phosphoglycerol (n-C18:1) [cytosol]
   Genes: JBDKMCIM_01067

25. 2 ketogluconate transporter
   2-Dehydro-D-gluconate [periplasm] + H+ [periplasm] -> 2-Dehydro-D-gluconate [cytosol] + H+ [cytosol]
   Genes: JBDKMCIM_00722

26. 2-oxobutanoate transport out via proton symport (periplasm)
   2-Oxobutanoate [periplasm] + H+ [periplasm] -> 2-Oxobutanoate [cytosol] + H+ [cytosol]

27. D Glycerate 2 phosphate phosphate antiporter periplasm
   D-Glycerate 2-phosphate [periplasm] + Phosphate [cytosol] -> D-Glycerate 2-phosphate [cytosol] + Phosphate [periplasm]

28. 3 Phospho D glycerate phosphate antiporter periplasm
   3-Phospho-D-glycerate [periplasm] + Phosphate [cytosol] -> 3-Phospho-D-glycerate [cytosol] + Phosphate [periplasm]

29. 3,4DHBZ1t LPAREN pp RPAREN
   3,4-Dihydroxybenzoate [periplasm] + H+ [periplasm] -> 3,4-Dihydroxybenzoate [cytosol] + H+ [cytosol]
   Genes: JBDKMCIM_00773

30. P-aminobenzoyl glutamate:H+ symporter
   4-aminobenzoyl-glutamate [periplasm] + H+ [periplasm] -> 4-aminobenzoyl-glutamate [cytosol] + H+ [cytosol]
   Genes: JBDKMCIM_04130

31. 4 hydroxyphenylacetate transport in via proton symport periplasm
   4-Hydroxyphenylacetate [periplasm] + H+ [periplasm] -> 4-Hydroxyphenylacetate [cytosol] + H+ [cytosol]
   Genes: JBDKMCIM_03624

32. 4 hydroxyphenylacetate transport in via proton symport periplasm
   4 Hydroxyphenylacetic acid C8H8O3 [periplasm] + H+ [periplasm] -> 4 Hydroxyphenylacetic acid C8H8O3 [cytosol] + H+ [cytosol]

33. 4-hydroxy-L-threonine transport
   4-Hydroxy-L-threonine [periplasm] + H+ [periplasm] -> 4-Hydroxy-L-threonine [cytosol] + H+ [cytosol]
   Genes: JBDKMCIM_02261

34. 5-Dehydro-D-gluconate transport via proton symport, reversible (periplasm)
   5-Dehydro-D-gluconate [periplasm] + H+ [periplasm] -> 5-Dehydro-D-gluconate [cytosol] + H+ [cytosol]
   Genes: JBDKMCIM_00873

35. 5-Methylthio-D-ribose transport via proton symport (periplasm)
   5-Methylthio-D-ribose [periplasm] + H+ [periplasm] -> 5-Methylthio-D-ribose [cytosol] + H+ [cytosol]

36. Acetoacetate transport via proton symport  (periplasm)
   Acetoacetate [periplasm] + H+ [periplasm] -> Acetoacetate [cytosol] + H+ [cytosol]

37. Acetaldehyde reversible transport (periplasm)
   Acetaldehyde [periplasm] <-> Acetaldehyde [cytosol]
   Genes: none (spontaneous)

38. N-acetylneuraminate proton symport (periplasm)
   N-Acetylneuraminate [periplasm] + H+ [periplasm] -> N-Acetylneuraminate [cytosol] + H+ [cytosol]
   Genes: JBDKMCIM_03774

39. Cisaconitate transport periplasm
   Cis-Aconitate [periplasm] -> Cis-Aconitate [cytosol]
   Genes: JBDKMCIM_00391 and JBDKMCIM_00392 and JBDKMCIM_00393

40. O-Acetyl-L-serine export via facilitated transport
   O-Acetyl-L-serine [cytosol] -> O-Acetyl-L-serine [periplasm]
   Genes: JBDKMCIM_01935 or JBDKMCIM_02449

41. Acetate reversible transport via proton symport (periplasm)
   Acetate [periplasm] + H+ [periplasm] -> Acetate [cytosol] + H+ [cytosol]
   Genes: JBDKMCIM_04344

42. Na+/Acetate symport (periplasm)
   Acetate [periplasm] + Sodium [periplasm] -> Acetate [cytosol] + Sodium [cytosol]
   Genes: JBDKMCIM_03225

43. Adenine transport via proton symport (reversible) (periplasm)
   Adenine [periplasm] + H+ [periplasm] -> Adenine [cytosol] + H+ [cytosol]
   Genes: JBDKMCIM_00286 or JBDKMCIM_00819 or JBDKMCIM_00906

44. Adenosine transport in via proton symport (periplasm)
   Adenosine [periplasm] + H+ [periplasm] -> Adenosine [cytosol] + H+ [cytosol]
   Genes: JBDKMCIM_03051 or JBDKMCIM_04052 or JBDKMCIM_04527

45. AEP transport via ABC system periplasm
   2-Aminoethylphosphonate [periplasm] + ATP [cytosol] + H2O [cytosol] -> 2-Aminoethylphosphonate [cytosol] + ADP [cytosol] + H+ [cytosol] + Phosphate [cytosol]
   Genes: JBDKMCIM_01102 or JBDKMCIM_03260

46. Copper transport in via permease  no H
   Silver [periplasm] -> Silver [cytosol]

47. 2-oxoglutarate reversible transport via symport (periplasm)
   2-Oxoglutarate [periplasm] + H+ [periplasm] -> 2-Oxoglutarate [cytosol] + H+ [cytosol]
   Genes: JBDKMCIM_02110

48. D-alanyl-D-alanine (DalaDala) transport via ABC system (periplasm)
   D-Alanyl-D-alanine [periplasm] + ATP [cytosol] + H2O [cytosol] -> ADP [cytosol] + D-Alanyl-D-alanine [cytosol] + H+ [cytosol] + Phosphate [cytosol]
   Genes: (JBDKMCIM_00682 and JBDKMCIM_00683 and JBDKMCIM_00685 and JBDKMCIM_00686) or (JBDKMCIM_00706 and JBDKMCIM_00707 and JBDKMCIM_00708 and JBDKMCIM_00710) or (JBDKMCIM_01856 and JBDKMCIM_01857 and JBDKMCIM_01858 and JBDKMCIM_01860) or (JBDKMCIM_01857 and JBDKMCIM_01858 and JBDKMCIM_01859 and JBDKMCIM_01860) or (JBDKMCIM_00552 and JBDKMCIM_00682 and JBDKMCIM_00683 and JBDKMCIM_00685 and JBDKMCIM_00686) or (JBDKMCIM_00706 and JBDKMCIM_00707 and JBDKMCIM_00708 and JBDKMCIM_00709 and JBDKMCIM_00710) or (JBDKMCIM_01856 and JBDKMCIM_01857 and JBDKMCIM_01858 and JBDKMCIM_01859 and JBDKMCIM_01860)

49. Allantoin transport in via proton symport (periplasm)
   Allantoin [periplasm] + H+ [periplasm] -> Allantoin [cytosol] + H+ [cytosol]
   Genes: JBDKMCIM_03004

50. D-allose transport via ABC system (periplasm)
   D-Allose [periplasm] + ATP [cytosol] + H2O [cytosol] -> ADP [cytosol] + D-Allose [cytosol] + H+ [cytosol] + Phosphate [cytosol]
   Genes: JBDKMCIM_03243 and JBDKMCIM_03244 and JBDKMCIM_03245

51. L-asparagine reversible transport via proton symport (periplasm)
   L-Asparagine [periplasm] + H+ [periplasm] -> L-Asparagine [cytosol] + H+ [cytosol]
   Genes: JBDKMCIM_01807

52. Arsenite efflux via ATP hydrolysis (periplasm), EC 3.6.3.16
   Arsenite [cytosol] + ATP [cytosol] + H2O [cytosol] -> ADP [cytosol] + Arsenite [periplasm] + H+ [cytosol] + Phosphate [cytosol]
   Genes: JBDKMCIM_03147

53. Arsenate reversible transport via symport (periplasm)
   Arsenate [periplasm] + H+ [periplasm] -> Arsenate [cytosol] + H+ [cytosol]

54. L-aspartate transport via ABC system (periplasm), EC 3.6.3.21
   L-Aspartate [periplasm] + ATP [cytosol] + H2O [cytosol] -> ADP [cytosol] + L-Aspartate [cytosol] + H+ [cytosol] + Phosphate [cytosol]
   Genes: JBDKMCIM_03819 or (JBDKMCIM_01498 and JBDKMCIM_01499 and JBDKMCIM_01500) or (JBDKMCIM_01498 and JBDKMCIM_01499 and JBDKMCIM_01500 and JBDKMCIM_01502) or (JBDKMCIM_04832 and JBDKMCIM_04842 and JBDKMCIM_04843 and JBDKMCIM_04844)

55. L-aspartate uptake via facillitated diffusion
   L-Aspartate [periplasm] <-> L-Aspartate [cytosol]
   Genes: JBDKMCIM_04097

56. Succinate:aspartate antiporter (periplasm)
   L-Aspartate [periplasm] + Succinate [cytosol] <-> L-Aspartate [cytosol] + Succinate [periplasm]
   Genes: JBDKMCIM_01475 or JBDKMCIM_03898

57. Succinate transport via diffusion in (periplasm)
   Succinate [periplasm] <-> Succinate [cytosol]
   Genes: JBDKMCIM_04097

58. Succinate:fumarate antiporter (periplasm)
   Fumarate [periplasm] + Succinate [cytosol] <-> Fumarate [cytosol] + Succinate [periplasm]
   Genes: JBDKMCIM_01475 or JBDKMCIM_03898 or JBDKMCIM_04594

59. Fumarate transport via diffusion in (periplasm)
   Fumarate [periplasm] <-> Fumarate [cytosol]
   Genes: JBDKMCIM_04097

60. Succinate transport via proton symport (2 H) (periplasm)
   2 H+ [periplasm] + Succinate [periplasm] -> 2 H+ [cytosol] + Succinate [cytosol]
   Genes: JBDKMCIM_01353 or JBDKMCIM_04344

61. Succinate:malate antiporter (periplasm)
   L-Malate [periplasm] + Succinate [cytosol] <-> L-Malate [cytosol] + Succinate [periplasm]
   Genes: JBDKMCIM_01475 or JBDKMCIM_03898

62. Succintate transport via proton symport (3 H) (periplasm)
   3 H+ [periplasm] + Succinate [periplasm] -> 3 H+ [cytosol] + Succinate [cytosol]
   Genes: JBDKMCIM_03898 or JBDKMCIM_04594

63. Succinate:D-tartrate antiporter (periplasm)
   Succinate [cytosol] + D-tartrate [periplasm] <-> Succinate [periplasm] + D-tartrate [cytosol]
   Genes: JBDKMCIM_03898

64. Tartrate/succinate antiporter (periplasm)
   Succinate [cytosol] + L-tartrate [periplasm] <-> Succinate [periplasm] + L-tartrate [cytosol]
   Genes: JBDKMCIM_00011

65. D Tartrate facilitated transport periplasm
   D-tartrate [periplasm] <-> D-tartrate [cytosol]
   Genes: JBDKMCIM_03549

66. Aspartate transport via proton symport (2 H) (periplasm)
   L-Aspartate [periplasm] + 2 H+ [periplasm] -> L-Aspartate [cytosol] + 2 H+ [cytosol]
   Genes: JBDKMCIM_01353

67. L-asparate transport via proton symport (3 H) (periplasm)
   L-Aspartate [periplasm] + 3 H+ [periplasm] -> L-Aspartate [cytosol] + 3 H+ [cytosol]
   Genes: JBDKMCIM_03898 or JBDKMCIM_04594

68. L-aspartate transport in via proton symport (periplasm)
   L-Aspartate [periplasm] + H+ [periplasm] -> L-Aspartate [cytosol] + H+ [cytosol]
   Genes: JBDKMCIM_03228

69. Beta-alanine transport in via proton symport (periplasm)
   Beta-Alanine [periplasm] + H+ [periplasm] -> Beta-Alanine [cytosol] + H+ [cytosol]
   Genes: JBDKMCIM_02744 or JBDKMCIM_04492

70. Bicarbonate transport via ABC system (periplasm)
   ATP [cytosol] + H2O [cytosol] + Bicarbonate [periplasm] -> ADP [cytosol] + H+ [cytosol] + Bicarbonate [cytosol] + Phosphate [cytosol]
   Genes: JBDKMCIM_04078 and JBDKMCIM_04079 and JBDKMCIM_04171

71. Transport of (r)-3-hydroxybutanoate [extraorganism-cytosol](passive)
   (R)-3-Hydroxybutanoate [periplasm] + H+ [periplasm] -> (R)-3-Hydroxybutanoate [cytosol] + H+ [cytosol]
   Genes: JBDKMCIM_03382

72. R 3 Hydroxy acid transport diffusion C40   periplasm
   (R)-3-Hydroxybutanoate [periplasm] <-> (R)-3-Hydroxybutanoate [cytosol]

73. Biotin transport via proton symport (periplasm)
   Biotin [periplasm] + H+ [periplasm] -> Biotin [cytosol] + H+ [cytosol]

74. Butanol transport via proton symport (periplasm)
   Butanol [periplasm] + H+ [periplasm] -> Butanol [cytosol] + H+ [cytosol]

75. Butanesulfonate transport via ABC system (periplasm)
   ATP [cytosol] + Butanesulfonate [periplasm] + H2O [cytosol] -> ADP [cytosol] + Butanesulfonate [cytosol] + H+ [cytosol] + Phosphate [cytosol]
   Genes: JBDKMCIM_04170 or JBDKMCIM_04171 or JBDKMCIM_04568 or (JBDKMCIM_04568 and JBDKMCIM_04570) or (JBDKMCIM_04568 and JBDKMCIM_04571) or (JBDKMCIM_00633 and JBDKMCIM_00634 and JBDKMCIM_00635) or (JBDKMCIM_04568 and JBDKMCIM_04570 and JBDKMCIM_04571)

76. Benzyl alcohol transport in via proton symport (periplasm)
   Benzyl alcohol [periplasm] + H+ [periplasm] -> Benzyl alcohol [cytosol] + H+ [cytosol]

77. Benzaldehyde transport in via proton symport (periplasm)
   Benzaldehyde [periplasm] + H+ [periplasm] -> Benzaldehyde [cytosol] + H+ [cytosol]

78. Benzoate transport in via proton symport (periplasm)
   Benzoate [periplasm] + H+ [periplasm] -> Benzoate [cytosol] + H+ [cytosol]

79. Calcium transport via ABC system (periplasm), EC 3.6.3.8
   ATP [cytosol] + Calcium [periplasm] + H2O [cytosol] -> ADP [cytosol] + Calcium [cytosol] + H+ [cytosol] + Phosphate [cytosol]
   Genes: JBDKMCIM_00428

80. Cadmium (Cd+2) transport out via proton antiport (periplasm)
   Cadmium [cytosol] + H+ [periplasm] + Potassium [periplasm] -> Cadmium [periplasm] + H+ [cytosol] + Potassium [cytosol]
   Genes: JBDKMCIM_02530

81. L-Cysteinylglycine (Cys-Gly) transport via ABC system (periplasm)
   ATP [cytosol] + Cys Gly [periplasm] + H2O [cytosol] -> ADP [cytosol] + Cys Gly [cytosol] + H+ [cytosol] + Phosphate [cytosol]
   Genes: (JBDKMCIM_00682 and JBDKMCIM_00683 and JBDKMCIM_00685 and JBDKMCIM_00686) or (JBDKMCIM_00706 and JBDKMCIM_00707 and JBDKMCIM_00708 and JBDKMCIM_00710) or (JBDKMCIM_00552 and JBDKMCIM_00682 and JBDKMCIM_00683 and JBDKMCIM_00685 and JBDKMCIM_00686) or (JBDKMCIM_00706 and JBDKMCIM_00707 and JBDKMCIM_00708 and JBDKMCIM_00709 and JBDKMCIM_00710)

82. Chloramphenicol transport via diffusion  periplasm to cytosol
   Chloramphenicol [periplasm] -> Chloramphenicol [cytosol]

83. CO2 transporter via diffusion (periplasm)
   CO2 [periplasm] <-> CO2 [cytosol]
   Genes: none (spontaneous)

84. Cobalt transport out via proton antiporter (periplasm)
   Co2+ [cytosol] + H+ [periplasm] + Potassium [periplasm] -> Co2+ [periplasm] + H+ [cytosol] + Potassium [cytosol]
   Genes: JBDKMCIM_02530

85. Creatine transport via proton symport  reversible  periplasm
   Creatine cytosol [periplasm] + H+ [periplasm] -> Creatine cytosol [cytosol] + H+ [cytosol]
   Genes: JBDKMCIM_02721

86. L-carnitine transport via ABC system (periplasm)
   ATP [cytosol] + L-Carnitine [periplasm] + H2O [cytosol] -> ADP [cytosol] + L-Carnitine [cytosol] + H+ [cytosol] + Phosphate [cytosol]
   Genes: (JBDKMCIM_03771 and JBDKMCIM_03772) or (JBDKMCIM_03771 and JBDKMCIM_03772 and JBDKMCIM_03773) or (JBDKMCIM_04160 and JBDKMCIM_04161 and JBDKMCIM_04162) or (JBDKMCIM_04160 and JBDKMCIM_04162 and JBDKMCIM_04163)

87. L-carnitine outward transport (H+ antiport)
   L-Carnitine [periplasm] + H+ [periplasm] -> L-Carnitine [cytosol] + H+ [cytosol]
   Genes: JBDKMCIM_03268 or JBDKMCIM_04345

88. Carnitine/butyrobetaine antiporter (periplasm)
   L-Carnitine [periplasm] + Gamma-butyrobetaine [cytosol] -> L-Carnitine [cytosol] + Gamma-butyrobetaine [periplasm]

89. Chromate transport via ABC system (periplasm)
   ATP [cytosol] + Chromate [periplasm] + H2O [cytosol] -> ADP [cytosol] + Chromate [cytosol] + H+ [cytosol] + Phosphate [cytosol]
   Genes: JBDKMCIM_03332 or JBDKMCIM_04171

90. Cytosine transport in via proton symport (periplasm)
   Cytosine [periplasm] + H+ [periplasm] -> Cytosine [cytosol] + H+ [cytosol]

91. Crotonobetaine transport via ABC system (periplasm)
   ATP [cytosol] + Crotonobetaine [periplasm] + H2O [cytosol] -> ADP [cytosol] + Crotonobetaine [cytosol] + H+ [cytosol] + Phosphate [cytosol]
   Genes: (JBDKMCIM_03771 and JBDKMCIM_03772) or (JBDKMCIM_03771 and JBDKMCIM_03772 and JBDKMCIM_03773)

92. Cronobetaine outward transport (H+ antiport)
   Crotonobetaine [periplasm] + H+ [periplasm] <-> Crotonobetaine [cytosol] + H+ [cytosol]
   Genes: JBDKMCIM_03268 or JBDKMCIM_04345

93. Cyanate transport via proton symport  periplasm
   Hydrogen cyanide [periplasm] + H+ [periplasm] -> Hydrogen cyanide [cytosol] + H+ [cytosol]
   Genes: JBDKMCIM_02326

94. D-cysteine uptake via ABC system (periplasm)
   ATP [cytosol] + D-Cysteine [periplasm] + H2O [cytosol] -> ADP [cytosol] + D-Cysteine [cytosol] + H+ [cytosol] + Phosphate [cytosol]

95. Cytidine transport in via proton symport (periplasm)
   Cytidine [periplasm] + H+ [periplasm] -> Cytidine [cytosol] + H+ [cytosol]
   Genes: JBDKMCIM_04052 or JBDKMCIM_04527

96. Deoxyadenosine transport in via proton symport (periplasm)
   Deoxyadenosine [periplasm] + H+ [periplasm] -> Deoxyadenosine [cytosol] + H+ [cytosol]
   Genes: JBDKMCIM_03051 or JBDKMCIM_04052 or JBDKMCIM_04527

97. D-alanine transport via ABC peptide transporter
   D-Alanine [periplasm] + ATP [cytosol] + H2O [cytosol] -> ADP [cytosol] + D-Alanine [cytosol] + H+ [cytosol] + Phosphate [cytosol]
   Genes: JBDKMCIM_03907 and JBDKMCIM_03908 and JBDKMCIM_03909 and JBDKMCIM_03910 and JBDKMCIM_03911

98. D-alanine transport in via proton symport (periplasm)
   D-Alanine [periplasm] + H+ [periplasm] -> D-Alanine [cytosol] + H+ [cytosol]
   Genes: JBDKMCIM_02744 or JBDKMCIM_04492

99. M-diaminopimelic acid ABC transport (periplasm)
   Meso-2,6-Diaminoheptanedioate [periplasm] + ATP [cytosol] + H2O [cytosol] -> Meso-2,6-Diaminoheptanedioate [cytosol] + ADP [cytosol] + H+ [cytosol] + Phosphate [cytosol]
   Genes: JBDKMCIM_03942

100. Deoxycytidine transport in via proton symport (periplasm)
   Deoxycytidine [periplasm] + H+ [periplasm] -> Deoxycytidine [cytosol] + H+ [cytosol]
   Genes: JBDKMCIM_03051 or JBDKMCIM_04052 or JBDKMCIM_04527

101. 2-dehydro-3-deoxy-D-gluconate transport via proton symport, reversible (periplasm)
   2-Dehydro-3-deoxy-D-gluconate [periplasm] + H+ [periplasm] -> 2-Dehydro-3-deoxy-D-gluconate [cytosol] + H+ [cytosol]
   Genes: JBDKMCIM_03267

102. Deoxyguanosine transport in via proton symport (periplasm)
   Deoxyguanosine [periplasm] + H+ [periplasm] -> Deoxyguanosine [cytosol] + H+ [cytosol]
   Genes: JBDKMCIM_04527

103. Deoxyinosine transport in via proton symport (periplasm)
   Deoxyinosine [periplasm] + H+ [periplasm] -> Deoxyinosine [cytosol] + H+ [cytosol]
   Genes: JBDKMCIM_04527

104. Deoxy D ribose transport via proton symport periplasm
   Deoxyribose [periplasm] + H+ [periplasm] -> Deoxyribose [cytosol] + H+ [cytosol]

105. D-serine transport in via proton symport (periplasm)
   H+ [periplasm] + D-Serine [periplasm] -> H+ [cytosol] + D-Serine [cytosol]
   Genes: JBDKMCIM_02744 or JBDKMCIM_04492

106. Deoxyuridine transport in via proton symport (periplasm)
   Deoxyuridine [periplasm] + H+ [periplasm] -> Deoxyuridine [cytosol] + H+ [cytosol]
   Genes: JBDKMCIM_03051 or JBDKMCIM_04052 or JBDKMCIM_04527

107. D-xylonate reversible tranposrt (periplasm)
   D-Xylonate [periplasm] <-> D-Xylonate [cytosol]

108. 1-deoxy-d-xyluose transport
   1-deoxy-D-xylulose [periplasm] + H+ [periplasm] -> 1-deoxy-D-xylulose [cytosol] + H+ [cytosol]

109. D-lactate transport via proton symport (periplasm)
   H+ [periplasm] + D-Lactate [periplasm] <-> H+ [cytosol] + D-Lactate [cytosol]
   Genes: JBDKMCIM_00770

110. Ethanesulfonate transport via ABC system (periplasm)
   ATP [cytosol] + Ethanesulfonate [periplasm] + H2O [cytosol] -> ADP [cytosol] + Ethanesulfonate [cytosol] + H+ [cytosol] + Phosphate [cytosol]
   Genes: JBDKMCIM_04170 or JBDKMCIM_04171 or JBDKMCIM_04568 or (JBDKMCIM_04568 and JBDKMCIM_04570) or (JBDKMCIM_04568 and JBDKMCIM_04571) or (JBDKMCIM_04568 and JBDKMCIM_04570 and JBDKMCIM_04571)

111. Ethanol reversible transport via diffusion (periplasm)
   Ethanol [periplasm] <-> Ethanol [cytosol]
   Genes: none (spontaneous)

112. Fructose-6-phosphate transport via phosphate antiport (periplasm)
   D-Fructose 6-phosphate [periplasm] + 2 Phosphate [cytosol] -> D-Fructose 6-phosphate [cytosol] + 2 Phosphate [periplasm]
   Genes: JBDKMCIM_00860

113. Fatty-acid--CoA ligase (isobutanoate transport via vectoral Co-A coupling)
   ATP [cytosol] + CoA [cytosol] + H+ [periplasm] + Isobutyrate [periplasm] -> AMP [cytosol] + H+ [cytosol] + Isobutyryl-CoA [cytosol] + Diphosphate [cytosol]

114. Fatty-acid--CoA ligase (butanoate transport via vectoral Co-A coupling)
   ATP [cytosol] + Butyrate (n-C4:0) [periplasm] + CoA [cytosol] + H+ [periplasm] -> AMP [cytosol] + Butanoyl-CoA [cytosol] + H+ [cytosol] + Diphosphate [cytosol]

115. Fatty-acid--CoA ligase (isovalerate transport via vectoral Co-A coupling)
   3-Methylbutanoic acid [periplasm] + ATP [cytosol] + CoA [cytosol] + H+ [periplasm] -> AMP [cytosol] + H+ [cytosol] + Isovaleryl-CoA [cytosol] + Diphosphate [cytosol]

116. Fatty-acid--CoA ligase (pentanoate / valerate transport via vectoral Co-A coupling)
   ATP [cytosol] + CoA [cytosol] + H+ [periplasm] + Pentanoate [periplasm] -> AMP [cytosol] + H+ [cytosol] + Diphosphate [cytosol] + Pentanoyl-CoA [cytosol]

117. FAD transporter, periplasm
   FAD [cytosol] -> FAD [periplasm]
   Genes: JBDKMCIM_00093

118. Iron (III) transport via ABC system (GTP) (periplasm)
   Iron (Fe3+) [periplasm] + GTP [cytosol] + H2O [cytosol] -> Iron (Fe3+) [cytosol] + GDP [cytosol] + H+ [cytosol] + Phosphate [cytosol]
   Genes: JBDKMCIM_02039

119. Enterochelin transport2 via ABC system periplasm
   ATP [cytosol] + Enterochelin [cytosol] + H2O [cytosol] -> ADP [cytosol] + Enterochelin [periplasm] + H+ [cytosol] + Phosphate [cytosol]
   Genes: JBDKMCIM_02488

120. Enterochelin transport (secretion)
   Enterochelin [cytosol] + H+ [periplasm] -> Enterochelin [periplasm] + H+ [cytosol]
   Genes: JBDKMCIM_01438

121. FMN transporter, periplasm
   FMN C17H19N4O9P [cytosol] -> FMN C17H19N4O9P [periplasm]
   Genes: JBDKMCIM_00093

122. Fructoselysine transport via proton symport (periplasm)
   Fructoselysine [periplasm] + H+ [periplasm] -> Fructoselysine [cytosol] + H+ [cytosol]

123. D-fructuronate transport via proton symport, reversible (periplasm)
   D-Fructuronate [periplasm] + H+ [periplasm] -> D-Fructuronate [cytosol] + H+ [cytosol]

124. L-fucose transport via proton symport (periplasm)
   L-Fucose [periplasm] + H+ [periplasm] -> L-Fucose [cytosol] + H+ [cytosol]
   Genes: JBDKMCIM_03919

125. Fumarate transport via proton symport (2 H) (periplasm)
   Fumarate [periplasm] + 2 H+ [periplasm] -> Fumarate [cytosol] + 2 H+ [cytosol]
   Genes: JBDKMCIM_01353

126. Fumarate transport via proton symport (3 H) (periplasm)
   Fumarate [periplasm] + 3 H+ [periplasm] -> Fumarate [cytosol] + 3 H+ [cytosol]
   Genes: JBDKMCIM_01475 or JBDKMCIM_03898 or JBDKMCIM_04594

127. Sn-glycerol-3-phosphocholine transport via ABC system (periplasm)
   ATP [cytosol] + Sn-Glycero-3-phosphocholine [periplasm] + H2O [cytosol] -> ADP [cytosol] + Sn-Glycero-3-phosphocholine [cytosol] + H+ [cytosol] + Phosphate [cytosol]
   Genes: (JBDKMCIM_01083 and JBDKMCIM_01269) or (JBDKMCIM_01266 and JBDKMCIM_01267 and JBDKMCIM_01268 and JBDKMCIM_01269)

128. Sn-glycerol-3-phosphoethanolamine transport via ABC system (periplasm)
   ATP [cytosol] + Sn-Glycero-3-phosphoethanolamine [periplasm] + H2O [cytosol] -> ADP [cytosol] + Sn-Glycero-3-phosphoethanolamine [cytosol] + H+ [cytosol] + Phosphate [cytosol]
   Genes: (JBDKMCIM_01083 and JBDKMCIM_01269) or (JBDKMCIM_01266 and JBDKMCIM_01267 and JBDKMCIM_01268 and JBDKMCIM_01269)

129. Sn-glycerol-3-phosphoglycerol transport via ABC system (periplasm)
   ATP [cytosol] + Glycerophosphoglycerol [periplasm] + H2O [cytosol] -> ADP [cytosol] + Glycerophosphoglycerol [cytosol] + H+ [cytosol] + Phosphate [cytosol]
   Genes: (JBDKMCIM_01083 and JBDKMCIM_01269) or (JBDKMCIM_01266 and JBDKMCIM_01267 and JBDKMCIM_01268 and JBDKMCIM_01269)

130. Sn-glycerol-3-phosphoethanolamine transport via ABC system (periplasm)
   ATP [cytosol] + Sn-Glycero-3-phospho-1-inositol [periplasm] + H2O [cytosol] -> ADP [cytosol] + Sn-Glycero-3-phospho-1-inositol [cytosol] + H+ [cytosol] + Phosphate [cytosol]
   Genes: (JBDKMCIM_01083 and JBDKMCIM_01269) or (JBDKMCIM_01266 and JBDKMCIM_01267 and JBDKMCIM_01268 and JBDKMCIM_01269)

131. Sn-glycerol-3-phosphoserine transport via ABC system (periplasm)
   ATP [cytosol] + Glycerophosphoserine [periplasm] + H2O [cytosol] -> ADP [cytosol] + Glycerophosphoserine [cytosol] + H+ [cytosol] + Phosphate [cytosol]
   Genes: (JBDKMCIM_01083 and JBDKMCIM_01269) or (JBDKMCIM_01266 and JBDKMCIM_01267 and JBDKMCIM_01268 and JBDKMCIM_01269)

132. Glucose-6-phosphate transport via phosphate antiport (periplasm)
   D-Glucose 6-phosphate [periplasm] + 2 Phosphate [cytosol] -> D-Glucose 6-phosphate [cytosol] + 2 Phosphate [periplasm]
   Genes: JBDKMCIM_00860

133. L-galactonate transport via proton symport (periplasm)
   L-Galactonate [periplasm] + H+ [periplasm] -> L-Galactonate [cytosol] + H+ [cytosol]
   Genes: JBDKMCIM_01161 or JBDKMCIM_01169

134. D-galactonate transport via proton symport (periplasm)
   D-Galactonate [periplasm] + H+ [periplasm] -> D-Galactonate [cytosol] + H+ [cytosol]
   Genes: JBDKMCIM_00886

135. D-galactarte transport via proton symport, reversible (periplasm)
   D-Galactarate [periplasm] + H+ [periplasm] -> D-Galactarate [cytosol] + H+ [cytosol]
   Genes: JBDKMCIM_01025 or JBDKMCIM_03750

136. D-galacturonate transport via proton symport, reversible (periplasm)
   D-Galacturonate [periplasm] + H+ [periplasm] -> D-Galacturonate [cytosol] + H+ [cytosol]
   Genes: JBDKMCIM_02243 or JBDKMCIM_03151 or JBDKMCIM_03400 or (JBDKMCIM_01287 and JBDKMCIM_01288 and JBDKMCIM_01289)

137. D-galactose transport via ABC system (periplasm), EC 3.6.3.17
   ATP [cytosol] + D-Galactose [periplasm] + H2O [cytosol] -> ADP [cytosol] + D-Galactose [cytosol] + H+ [cytosol] + Phosphate [cytosol]
   Genes: (JBDKMCIM_00319 and JBDKMCIM_00321) or (JBDKMCIM_02770 and JBDKMCIM_02771) or (JBDKMCIM_00319 and JBDKMCIM_00320 and JBDKMCIM_00321) or (JBDKMCIM_02769 and JBDKMCIM_02771 and JBDKMCIM_02772) or (JBDKMCIM_02769 and JBDKMCIM_02770 and JBDKMCIM_02771 and JBDKMCIM_02772)

138. D-galactose transport in via proton symport (periplasm)
   D-Galactose [periplasm] + H+ [periplasm] -> D-Galactose [cytosol] + H+ [cytosol]
   Genes: JBDKMCIM_04507

139. D-Glucosamine 6-phosphate transport via phosphate antiport (periplasm)
   D-Glucosamine 6-phosphate [periplasm] + 2 Phosphate [cytosol] -> D-Glucosamine 6-phosphate [cytosol] + 2 Phosphate [periplasm]
   Genes: JBDKMCIM_00860

140. D-gluconate transport via proton symport, reversible (periplasm)
   D-Gluconate [periplasm] + H+ [periplasm] -> D-Gluconate [cytosol] + H+ [cytosol]
   Genes: JBDKMCIM_00873 or JBDKMCIM_01241 or JBDKMCIM_01256

141. D-glucarate transport via proton symport, reversible (periplasm)
   D-Glucarate [periplasm] + H+ [periplasm] -> D-Glucarate [cytosol] + H+ [cytosol]
   Genes: JBDKMCIM_01025 or JBDKMCIM_03750